One subsystem of bin5.fa_assembly.RAST.mdl (vicru93/Community-scale-metabolic-modelling-in-AD), a genome-scale metabolic model of an organism or community that the file does not name: 4 reactions and 6 genes.
The model file names no subsystems; reactions are grouped by the subsystem or pathway that their identifiers have in BiGG, VMH, KEGG or MetaCyc, so a group may be only a fragment of its pathway.

reaction | equation | compartment | EC | gene rule | PMID
gamma-L-Glutamyl-L-cysteine:glycine ligase (ADP-forming) | ATP + Glycine + gamma-Glutamylcysteine => ADP + Phosphate + GSH + H+ | cytosol | 6.3.2.3 | bin5.fa_assembly.RAST.CDS.1741_mRNA and bin5.fa_assembly.RAST.CDS.1741 | -
Glutathione:hydrogen-peroxide oxidoreductase | H2O2 + 2 GSH => 2 H2O + Oxidized glutathione | cytosol | 1.11.1.9 | bin5.fa_assembly.RAST.CDS.1711 | -
glutathione gamma-glutamylaminopeptidase | H2O + GSH <=> L-Glutamate + Cys-Gly | cytosol | 2.3.2.2, 3.4.19.13 | bin5.fa_assembly.RAST.CDS.1890 | -
L-cysteinylglycine dipeptidase | H2O + Cys-Gly <=> Glycine + L-Cysteine | cytosol | 3.4.13.-, 3.4.13.18, 3.4.11.23, 3.4.11.2, 3.4.11.1 | bin5.fa_assembly.RAST.CDS.2113 and bin5.fa_assembly.RAST.CDS.2113_mRNA | -

Subsystem: Glutathione metabolism